Path2Models BMID000000141786: Pyruvate metabolism
Organism: Streptococcus macedonicus (strain ACA-DC 198)
26 reactions and 27 genes.
The model assigns no subsystems; reactions are grouped by the KEGG pathway of their KEGG reaction, so a group may be only a fragment of its pathway. Arrows are two-way because the pipeline did not curate directions.

1. acetyl-CoA:phosphate acetyltransferase, EC 2.3.1.8
   CoA + acetyl phosphate(2-) <-> acetyl-CoA(4-) + phosphate  (intracellular)
   Genes: SMA_0942

2. acetyl-CoA:enzyme N6-(dihydrolipoyl)lysine S-acetyltransferase, EC 2.3.1.12
   dihydrolipoylprotein + acetyl-CoA(4-) <-> CoA + [Dihydrolipoyllysine-residue acetyltransferase] S-acetyldihydrolipoyllysine  (intracellular)
   Genes: SMA_0798 or SMA_0796 or SMA_0797 or SMA_0799

3. R03270, EC 1.2.4.1
   H(+) + [Dihydrolipoyllysine-residue acetyltransferase] S-acetyldihydrolipoyllysine + Thiamine diphosphate <-> 2-Hydroxyethyl-ThPP + Enzyme N6-(lipoyl)lysine  (intracellular)
   Genes: SMA_0796 or SMA_0797 or SMA_0798 or SMA_0799

4. pyruvate:thiamin diphosphate acetaldehydetransferase (decarboxylating), EC 1.2.4.1, 2.2.1.6, 4.1.1.1
   H(+) + H(+) + pyruvate + Thiamine diphosphate <-> CO(2) + 2-Hydroxyethyl-ThPP  (intracellular)
   Genes: SMA_0796 or SMA_0797 or SMA_0334 or SMA_0335 or SMA_0772 or SMA_0798 or SMA_0799

5. ATP:oxaloacetate carboxy-lyase (transphosphorylating;phosphoenolpyruvate-forming), EC 4.1.1.49
   CO(2) + ADP + phosphoenolpyruvate <-> ATP + oxaloacetate  (intracellular)
   Genes: SMA_0690 or SMA_0692 or SMA_1525

6. phosphate:oxaloacetate carboxy-lyase (adding phosphate;phosphoenolpyruvate-forming), EC 4.1.1.31
   H(+) + oxaloacetate + phosphate <-> CO(2) + H2O + phosphoenolpyruvate  (intracellular)
   Genes: SMA_1525 or SMA_0690 or SMA_0692

7. (S)-malate:NAD+ oxidoreductase (decarboxylating), EC 1.1.1.38, 1.1.1.39, 1.1.1.40, 4.1.1.3
   NAD(+) + (S)-malate <-> NADH(2-) + CO(2) + pyruvate  (intracellular)
   Genes: SMA_1946

8. pyruvate:ferredoxin 2-oxidoreductase (CoA-acetylating), EC 1.2.7.-, 1.2.7.1
   H(+) + CO(2) + reduced ferredoxin + acetyl-CoA(4-) <-> CoA + oxidized ferredoxin + pyruvate  (intracellular)
   Genes: SMA_0796 or SMA_0797 or SMA_0798 or SMA_0799 or SMA_1854

9. (S)-Lactate:NAD+ oxidoreductase, EC 1.1.1.27
   H(+) + NADH(2-) + pyruvate <-> (S)-lactate + NAD(+)  (intracellular)
   Genes: SMA_1048 or SMA_1277

10. (S)-Lactate:ferricytochrome-c 2-oxidoreductase, EC 1.1.2.3
   2 H(+) + pyruvate + 2 ferrocytochrome c <-> (S)-lactate + 2 ferricytochrome c  (intracellular)
   Genes: SMA_1048 or SMA_1277

11. (S)-Lactate:oxaloacetate oxidoreductase, EC 1.1.99.7
   pyruvate + (S)-malate <-> (S)-lactate + oxaloacetate  (intracellular)
   Genes: SMA_1048 or SMA_1277

12. GTP:oxaloacetate carboxy-lyase (adding GTP;phosphoenolpyruvate-forming), EC 4.1.1.32
   H(+) + oxaloacetate + GTP <-> CO(2) + GDP(2-) + phosphoenolpyruvate  (intracellular)
   Genes: SMA_0690 or SMA_0692 or SMA_1525

13. ITP:oxaloacetate carboxy-lyase (adding ITP; phosphoenolpyruvate-forming), EC 4.1.1.32, 4.1.1.49
   H(+) + CO(2) + phosphoenolpyruvate + IDP <-> ITP(3-) + oxaloacetate  (intracellular)
   Genes: SMA_0690 or SMA_0692 or SMA_1525

14. ATP:pyruvate 2-O-phosphotransferase, EC 2.7.1.40
   pyruvate + ATP <-> H(+) + ADP + phosphoenolpyruvate  (intracellular)
   Genes: SMA_0902 or SMA_1445

15. NTP:pyruvate O2-phosphotransferase, EC 2.7.1.40
   pyruvate + ribonucleoside triphosphate <-> ribonucleoside diphosphate + phosphoenolpyruvate  (intracellular)
   Genes: SMA_0902

16. ATP:pyruvate,water phosphotransferase, EC 2.7.9.2
   H2O + pyruvate + ATP <-> 2 H(+) + AMP + phosphoenolpyruvate + phosphate  (intracellular)
   Genes: SMA_0902

17. enzyme N6-(dihydrolipoyl)lysine:NAD+ oxidoreductase, EC 1.8.1.4
   H(+) + NADH(2-) + Enzyme N6-(lipoyl)lysine <-> dihydrolipoylprotein + NAD(+)  (intracellular)
   Genes: SMA_0799 or SMA_0796 or SMA_0797 or SMA_0798

18. acetaldehyde:NAD+ oxidoreductase (CoA-acetylating), EC 1.2.1.10
   H(+) + NADH(2-) + acetyl-CoA(4-) <-> CoA + acetaldehyde + NAD(+)  (intracellular)
   Genes: SMA_0243

19. Acetyl-CoA:formate C-acetyltransferase, EC 1.97.1.4, 2.3.1.54
   CoA + pyruvate <-> acetyl-CoA(4-) + formate  (intracellular)
   Genes: SMA_1854 or SMA_0796 or SMA_0797 or SMA_0798 or SMA_0799

20. acetyl-CoA:3-methyl-2-oxobutanoate C-acetyltransferase (thioester-hydrolysing, carboxymethyl-forming), EC 2.3.3.13, 4.1.3.12
   H2O + acetyl-CoA(4-) + 3-methyl-2-oxobutanoate <-> H(+) + CoA + (2S)-2-isopropylmalate(2-)  (intracellular)
   Genes: SMA_0698

21. Acetyl-CoA:carbon-dioxide ligase (ADP-forming), EC 6.4.1.2
   H(+) + malonyl-CoA(5-) + ADP + phosphate <-> acetyl-CoA(4-) + ATP + bicarbonate  (intracellular)
   Genes: SMA_0369 or SMA_0371 or SMA_0372 or SMA_0373

22. ATP:acetate phosphotransferase, EC 2.7.2.1, 2.7.2.15
   acetyl phosphate(2-) + ADP <-> acetate + ATP  (intracellular)
   Genes: SMA_0100

23. Acetyl phosphate phosphohydrolase, EC 3.6.1.7
   H2O + acetyl phosphate(2-) <-> H(+) + acetate + phosphate  (intracellular)
   Genes: SMA_1721

24. diphosphate:acetate phosphotransferase, EC 2.7.2.12
   acetyl phosphate(2-) + phosphate <-> diphosphate(3-) + acetate  (intracellular)
   Genes: SMA_0100

25. (R)-S-Lactoylglutathione methylglyoxal-lyase (isomerizing), EC 4.4.1.5
   methylglyoxal + glutathione <-> (R)-S-lactoylglutathionate(1-)  (intracellular)
   Genes: SMA_0239

26. Succinate:ubiquinone oxidoreductase, EC 1.3.5.1
   succinate(2-) + Ubiquinone <-> Ubiquinol + fumarate(2-)  (intracellular)
   Genes: SMA_1833